# Cardiolipin Biosynthesis CL(10:0/i-14:0/16:0/18:2(9Z,11Z)) (SMP0181061, PW182753)

Organism: Homo sapiens
Category: Metabolite Pathway / Metabolic

## Summary
Cardiolipin (CL) is an important component of the inner mitochondrial membrane where it constitutes about 20% of the total lipid composition. It is essential for the optimal function of numerous enzymes that are involved in mitochondrial energy metabolism (Wikipedia). Cardiolipin biosynthesis occurs mainly in the mitochondria, but there also exists an alternative synthesis route for CDP-diacylglycerol that takes place in the endoplasmic reticulum. This second route may supplement this pathway. All membrane-localized enzymes are coloured dark green in the image. First, dihydroxyacetone phosphate (or glycerone phosphate) from glycolysis is used by the cytosolic enzyme glycerol-3-phosphate dehydrogenase [NAD(+)] to synthesize sn-glycerol 3-phosphate. Second, the mitochondrial outer membrane enzyme glycerol-3-phosphate acyltransferase esterifies an acyl-group to the sn-1 position of sn-glycerol 3-phosphate to form 1-acyl-sn-glycerol 3-phosphate (lysophosphatidic acid or LPA). Third, the enzyme 1-acyl-sn-glycerol-3-phosphate acyltransferase converts LPA into phosphatidic acid (PA or 1,2-diacyl-sn-glycerol 3-phosphate) by esterifying an acyl-group to the sn-2 position of the glycerol backbone. PA is then transferred to the inner mitochondrial membrane to continue cardiolipin synthesis. Fourth, magnesium-dependent phosphatidate cytidylyltransferase catalyzes the conversion of PA into CDP-diacylglycerol. Fifth, CDP-diacylglycerol--glycerol-3-phosphate 3-phosphatidyltransferase synthesizes phosphatidylglycerophosphate (PGP). Sixth, phosphatidylglycerophosphatase and protein-tyrosine phosphatase dephosphorylates PGP to form phosphatidylglycerol (PG). Last, cardiolipin synthase catalyzes the synthesis of cardiolipin by transferring a phosphatidyl group from a second CDP-diacylglycerol to PG. It requires a divalent metal cation cofactor.

## Proteins
Glycerol-3-phosphate dehydrogenase [NAD(+)], cytoplasmic (GPD1, P21695); 1-Acyl-sn-glycerol-3-phosphate acyltransferase epsilon (AGPAT5, Q9NUQ2); Phosphatidate cytidylyltransferase 2 (CDS2, O95674); CDP-diacylglycerol--glycerol-3-phosphate 3-phosphatidyltransferase, mitochondrial (PGS1, Q32NB8); Phosphatidylglycerophosphatase and protein-tyrosine phosphatase 1 (PTPMT1, Q8WUK0); Cardiolipin synthase (CRLS1, Q9UJA2); Glycerol-3-phosphate acyltransferase

## Genes in the diagram
GPAM

## Metabolites
Coenzyme A; Cytidine monophosphate; Cytidine triphosphate; Decanoyl-CoA; Dihydroxyacetone phosphate; Glycerol 3-phosphate; Hydrogen Ion; Isotetradecanoyl-CoA; LysoPA(10:0/0:0); NAD; NADH; PA(10:0/i-14:0); PG(16:0/16:0); Phosphate; Pyrophosphate; Water

## Reactions among these elements
1. Dihydroxyacetone phosphate + NADH => Glycerol 3-phosphate + NAD; enzyme: Glycerol-3-phosphate dehydrogenase [NAD(+)], cytoplasmic (GPD1)
2. Decanoyl-CoA + Glycerol 3-phosphate => Coenzyme A + LysoPA(10:0/0:0); enzyme: Glycerol-3-phosphate acyltransferase (GPAM), glycerol-3-phosphate acyltransferase
3. LysoPA(10:0/0:0) + Isotetradecanoyl-CoA => Coenzyme A + PA(10:0/i-14:0); enzyme: 1-Acyl-sn-glycerol-3-phosphate acyltransferase epsilon

## References
PMID 16678169, PMID 21173190, PMID 22409430, PMID 18238778, PMID 24549054, PMID 7772607, PMID 14702039, PMID 17974005